Propanoate metabolism in an organism or community that the file does not name
Subsystem of iJM658 (AndrasHartmann/OptPipe), a genome-scale metabolic model of an organism or community that the file does not name. It holds 10 reactions.
The model file names no subsystems; reactions are grouped by the subsystem or pathway that their identifiers have in BiGG, VMH, KEGG or MetaCyc, so a group may be only a fragment of its pathway.

- H2O + Oxaloacetate + Propanoyl-CoA -> H+ + CoA + (2R,3S)-2-methylcitrate(3-) in the cytoplasm. 2-Methylcitrate oxaloacetate-lyase, no gene assigned.
- (2R,3S)-2-methylcitrate(3-) <-> H2O + (Z)-but-2-ene-1,2,3-tricarboxylic acid in the cytoplasm. 2-Hydroxybutane-1,2,3-tricarboxylate hydro-lyase, no gene assigned.
- (Z)-but-2-ene-1,2,3-tricarboxylic acid <-> Pyruvate + Succinate in the cytoplasm. (2S,3R)-3-Hydroxybutane-1,2,3-tricarboxylate pyruvate-lyase, no gene assigned.
- ATP + Propanoate <-> ADP + Propanoyl phosphate in the cytoplasm. ATP:acetate phosphotransferase|E2.7.2.1, ackA; acetate kinase, no gene assigned.
- Orthophosphate + Propanoyl-CoA <-> CoA + Propanoyl phosphate in the cytoplasm. phosphate acetyltransferase (pta), no gene assigned.
- NAD+ + 2-Hydroxybutyrate -> H+ + NADH + 2-Oxobutanoate in the cytoplasm. L-lactate dehydrogenase, no gene assigned.
- H+ + Orthophosphate + O2 + 2-Oxobutanoate -> H2O + CO2 + propanoyl phosphate in the cytoplasm. 2-oxobutanoate:oxygen 2-oxidoreductase (phosphorylating), no gene assigned.
- NAD+ + CoA + (S)-Methylmalonate semialdehyde -> H+ + NADH + (R)-Methylmalonyl-CoA in the cytoplasm. malonate-semialdehyde dehydrogenase (acetylating) / methylmalonate-semialdehyde dehydrogenase, no gene assigned.
- Acetate + Acetoacetyl-CoA -> Acetyl-CoA + Acetoacetate in the cytoplasm. acetate CoA-transferase (atoD), no gene assigned.
- (2S,3R)-3-hydroxybutane-1,2,3-tricarboxylic acid [extracellular] <-> H2O [cytoplasm] + (Z)-but-2-ene-1,2,3-tricarboxylic acid [extracellular]. (2S,3R)-3-Hydroxybutane-1,2,3-tricarboxylate hydro-lyase, no gene assigned.